Pathway: DNA replication - Corynebacterium glutamicum AR1
KEGG pathway cgq03030
Organism: Corynebacterium glutamicum AR1 (Prokaryotes > Bacteria > Actinomycetota > Corynebacterium)
Projected from a reference pathway through KEGG orthologs, so not all of it need apply to this organism.
Only part of this genome's gene assignments is listed here.
Class: Genetic Information Processing > Replication and repair

Genes
  CGLAR1_06585: DNA ligase [K01972; EC 6.5.1.2]
  CGLAR1_14280: helicase DnaB [K02314; EC 5.6.2.3]
  CGLAR1_10690: DNA primase [K02316; EC 2.7.7.101]
  CGLAR1_07150: DNA polymerase I [K02335; EC 2.7.7.7]
  CGLAR1_09975: DNA polymerase III subunit alpha [K02337; EC 2.7.7.7]
  CGLAR1_00010: DNA polymerase III subunit beta [K02338; EC 2.7.7.7]
  CGLAR1_11085: hypothetical protein [K02340; EC 2.7.7.7]
  CGLAR1_01865: DNA polymerase III subunit delta' [K02341; EC 2.7.7.7]
  CGLAR1_01530: DNA polymerase III subunit epsilon [K02342; EC 2.7.7.7]
  CGLAR1_06580: DNA polymerase III subunit epsilon [K02342; EC 2.7.7.7]
  CGLAR1_06790: DNA polymerase III subunit epsilon [K02342; EC 2.7.7.7]
  CGLAR1_09900: DNA polymerase III subunit epsilon [K02342; EC 2.7.7.7]
  CGLAR1_01505: DNA polymerase III subunit gamma/tau [K02343; EC 2.7.7.7]
  CGLAR1_09450: ribonuclease HII [K03470; EC 3.1.26.4]
  CGLAR1_10515: acid phosphatase [K22316; EC 3.1.26.4, 3.1.3.73]
